Lactobacillus salivarius strain KLW006 (Tjmoutinho/Lactobacillus): Glycine, serine and threonine metabolism
Organism: Ligilactobacillus salivarius
17 reactions and 21 genes.
The model file names no subsystems; reactions are grouped by the subsystem or pathway that their identifiers have in BiGG, VMH, KEGG or MetaCyc, so a group may be only a fragment of its pathway.

- ATP + L-Aspartate <-> ADP + 4-Phospho-L-aspartate in the cytosol. ATP:L-aspartate 4-phosphotransferase (EC 2.7.2.4), encoded by 1624__SBML_DOT`SBML_DOT__peg_._31.
- NADPH + H+ + 4-Phospho-L-aspartate -> NADP + Phosphate + L-Aspartate4-semialdehyde in the cytosol. L-Aspartate-4-semialdehyde:NADP+ oxidoreductase (phosphorylating) (EC 1.2.1.11), encoded by 1624__SBML_DOT`SBML_DOT__peg_._120 or 1624__SBML_DOT`SBML_DOT__peg_._120.
- NAD + L-Homoserine <-> NADH + H+ + L-Aspartate4-semialdehyde in the cytosol. L-Homoserine:NAD+ oxidoreductase (EC 1.1.1.3), encoded by 1624__SBML_DOT`SBML_DOT__peg_._769 or 1624__SBML_DOT`SBML_DOT__peg_._769.
- NADP + L-Homoserine <-> NADPH + H+ + L-Aspartate4-semialdehyde in the cytosol. L-Homoserine:NADP+ oxidoreductase (EC 1.1.1.3), encoded by 1624__SBML_DOT`SBML_DOT__peg_._769 or 1624__SBML_DOT`SBML_DOT__peg_._769.
- ATP + Glycerate <-> ADP + H+ + 3-Phosphoglycerate in the cytosol. ATP:(R)-glycerate 3-phosphotransferase (EC 2.7.1.31), encoded by (1624__SBML_DOT`SBML_DOT__peg_._465 or 1624__SBML_DOT`SBML_DOT__peg_._473) or 1624__SBML_DOT`SBML_DOT__peg_._514.
- NAD + 3-Phosphoglycerate <-> NADH + H+ + 3-Phosphonooxypyruvate in the cytosol. 3-Phospho-D-glycerate:NAD+ 2-oxidoreductase (EC 1.1.1.95), encoded by 1624__SBML_DOT`SBML_DOT__peg_._737 or 1624__SBML_DOT`SBML_DOT__peg_._756.
- 2-Oxoglutarate + phosphoserine <-> L-Glutamate + 3-Phosphonooxypyruvate in the cytosol. 3-Phosphoserine:2-oxoglutarate aminotransferase (EC 2.6.1.52), encoded by 1624__SBML_DOT`SBML_DOT__peg_._736.
- ATP + L-Homoserine <-> ADP + H+ + O-Phospho-L-homoserine in the cytosol. ATP:L-homoserine O-phosphotransferase (EC 2.7.1.39), encoded by 1624__SBML_DOT`SBML_DOT__peg_._770.
- H2O + O-Phospho-L-homoserine -> Phosphate + L-Threonine in the cytosol. O-phospho-L-homoserine phosphate-lyase (adding water;L-threonine-forming) (EC 4.2.3.1, 4.2.99.2), encoded by 1624__SBML_DOT`SBML_DOT__peg_._767.
- Glycine + L-Arginine <-> Ornithine + Glycocyamine in the cytosol. L-Arginine:glycine amidinotransferase (EC 2.1.4.1), encoded by 1624__SBML_DOT`SBML_DOT__peg_._48 or 1624__SBML_DOT`SBML_DOT__peg_._95.
- NADP + Choline <-> NADPH + H+ + Betaine aldehyde in the cytosol. rxn12191 (EC 1.1.1.-, 1.1.1.1), encoded by 1624__SBML_DOT`SBML_DOT__peg_._455 or 1624__SBML_DOT`SBML_DOT__peg_._57.
- NAD + Choline <-> NADH + H+ + Betaine aldehyde in the cytosol. choline dehydrogenase (EC 1.1.1.1), encoded by 1624__SBML_DOT`SBML_DOT__peg_._455 or 1624__SBML_DOT`SBML_DOT__peg_._57.
- H2O + Cystathionine -> NH3 + L-Cysteine + 2-Oxobutyrate in the cytosol. L-cystathionine cysteine-lyase (deaminating; 2-oxobutanoate-forming) (EC 4.4.1.1), encoded by 1624__SBML_DOT`SBML_DOT__peg_._1985.
- L-Serine + H+ + H2S <-> H2O + L-Cysteine in the cytosol. L-serine hydro-lyase (adding hydrogen sulfide, L-cysteine-forming) (EC 4.2.1.22), encoded by 1624__SBML_DOT`SBML_DOT__peg_._1984.
- L-Serine -> NH3 + Pyruvate in the cytosol. L-serine ammonia-lyase (EC 4.2.1.13, 4.3.1.17, 4.3.1.19), encoded by 1624__SBML_DOT`SBML_DOT__peg_._79 and 1624__SBML_DOT`SBML_DOT__peg_._80.
- H2O + Glycine + 5-10-Methylenetetrahydrofolate <-> L-Serine + Tetrahydrofolate in the cytosol. 5,10-Methylenetetrahydrofolate:glycine hydroxymethyltransferase (EC 2.1.2.1), encoded by 1624__SBML_DOT`SBML_DOT__peg_._1235.
- Tetrahydrofolate + S-Aminomethyldihydrolipoylprotein -> NH3 + 5-10-Methylenetetrahydrofolate + Dihydrolipolprotein in the cytosol. S-aminomethyldihydrolipoylprotein:(6S)-tetrahydrofolate aminomethyltransferase (ammonia-forming) (EC 2.1.2.10), encoded by 1624__SBML_DOT`SBML_DOT__peg_._875.

Genes: 1624__SBML_DOT`SBML_DOT__peg_._79, 1624__SBML_DOT`SBML_DOT__peg_._80, 1624__SBML_DOT`SBML_DOT__peg_._31, 1624__SBML_DOT`SBML_DOT__peg_._465, 1624__SBML_DOT`SBML_DOT__peg_._473, 1624__SBML_DOT`SBML_DOT__peg_._514, 1624__SBML_DOT`SBML_DOT__peg_._1235, 1624__SBML_DOT`SBML_DOT__peg_._769, 1624__SBML_DOT`SBML_DOT__peg_._120, 1624__SBML_DOT`SBML_DOT__peg_._770, 1624__SBML_DOT`SBML_DOT__peg_._48, 1624__SBML_DOT`SBML_DOT__peg_._95, 1624__SBML_DOT`SBML_DOT__peg_._455, 1624__SBML_DOT`SBML_DOT__peg_._57, 1624__SBML_DOT`SBML_DOT__peg_._767, 1624__SBML_DOT`SBML_DOT__peg_._1984, 1624__SBML_DOT`SBML_DOT__peg_._737, 1624__SBML_DOT`SBML_DOT__peg_._756, 1624__SBML_DOT`SBML_DOT__peg_._875, 1624__SBML_DOT`SBML_DOT__peg_._1985, 1624__SBML_DOT`SBML_DOT__peg_._736